AGORA2 Acinetobacter baumannii ABNIH22: Alanine and aspartate metabolism
Organism: Acinetobacter baumannii ABNIH22
10 reactions and 19 genes.

1. Alanine Racemase (ALAR), EC 5.1.1.1
   L-alanine <=> D-alanine  (cytosol)
   Genes: 1094486.3.659.peg or 1094486.3.2361.peg

2. D-alanine--D-alanine ligase (EC 6.3.2.4) (ALAALA)
   2 D-alanine + ATP => ADP + D-Alanyl-D-alanine + H+ + phosphate  (cytosol)

3. D-Amino acid dehydrogenase (DAAD), EC 1.4.99.1
   D-alanine + FAD + H2O => FADH2 + Ammonium + Pyruvate  (cytosol)
   Genes: ABNIH22_RS38500 or ABNIH22_RS32165

4. ala-L[c]:3-oxopropanoate aminotransferase (L_ALAOPAT), EC 2.6.1.18
   2-methyl-3-oxopropanoate + L-alanine <=> (S)-3-aminoisobutyric acid + Pyruvate  (cytosol)
   Genes: ABNIH22_RS36860

5. Argininosuccinate Lyase (ARGSL), EC 4.3.2.1
   N(omega)-(L-Arginino)succinate <=> L-arginine + Fumarate  (cytosol)
   Genes: 1094486.3.1114_26.peg or 1094486.3.1826_25.peg

6. Argininosuccinate Synthase (ARGSS), EC 6.3.4.5
   L-aspartate + ATP + L-citrulline => AMP + N(omega)-(L-Arginino)succinate + H+ + Diphosphate  (cytosol)
   Genes: 1094486.3.1751_23.peg

7. Asparagine Synthase (Glutamine-Hydrolysing) (ASNS1), EC 6.3.5.4
   L-aspartate + ATP + L-glutamine + H2O => AMP + L-asparagine + L-glutamate + H+ + Diphosphate  (cytosol)

8. L-Asparagine Amidohydrolase / Cyanoamino Acid Metabolism / Nitrogen Metabolism Ec:3.5.1.1 Ec:3.5.1.38 (r0127)
   L-asparagine + H2O => L-aspartate + Ammonium  (cytosol)
   Genes: 1094486.3.1350_16.peg or 1094486.3.1704_15.peg

9. L-aspartase (ASPT), EC 4.3.1.1
   L-aspartate => Fumarate + Ammonium  (cytosol)
   Genes: ABNIH22_RS28540

10. Aspartate Transaminase (ASPTA), EC 2.6.1.1
   2-Oxoglutarate + L-aspartate <=> L-glutamate + Oxaloacetate  (cytosol)
   Genes: 1094486.3.1163.peg or 1094486.3.1867.peg or 1094486.3.1868.peg or 1094486.3.1883.peg or 1094486.3.2330.peg or 1094486.3.3623.peg or 1094486.3.491.peg or 1094486.3.556.peg